One subsystem of ArabidopsisCoreModel (emilpaulitz/PCM), a genome-scale metabolic model of Arabidopsis thaliana: 10 reactions and 20 genes.

- Glycolate + O2 -> Glyoxylate + Hydrogen peroxide in the peroxisome. GCA oxidase (EC 1.1.3.15), encoded by GOX1 [AT3G14420] or GOX2 [AT3G14415] or HAOX2 [AT3G14150] or GOX3 [AT4G18360].
- 2 Hydrogen peroxide -> O2 + 2 H2O in the peroxisome. Catalase (EC 1.11.1.6), encoded by CAT3 [AT1G20620] or CAT1 [AT1G20630] or CAT2 [AT4G35090].
- Hydroxypyruvate + NADH + H+ -> Glycerate + NAD+ in the peroxisome. GCEA dehydrogenase (EC 1.1.1.29), encoded by HPR [AT1G68010].
- NAD+ + Malate <-> NADH + H+ + Oxaloacetate in the peroxisome. Mal dehydrogenase (EC 1.1.1.37), encoded by PMDH1 [AT2G22780] or PMDH2 [AT5G09660].
- H2O + Glycine + 5,10-Methylenetetrahydrofolate <-> 5,6,7,8-Tetrahydrofolate + L-Serine in the chloroplast. 5,10-Methylenetetrahydrofolate:glycine hydroxymethyltransferase (EC 2.1.2.1), encoded by SHM3 [At4g32520].
- NAD+ + (R)-N6-dihydrolipoyl-L-lysyl-(protein) <-> H+ + NADH + (R)-N6-lipoyl-L-lysyl-[protein] in the chloroplast. dihydrolipoylprotein:NAD+ oxidoreductase (EC 1.8.1.4), encoded by (AT1G11860 [At1g11860] and AT1G32470 [At1g32470] and mtLPD1 [At1g48030] and GLDP2 [At2g26080]) or (AT1G11860 [At1g11860] and mtLPD1 [At1g48030] and GLDP2 [At2g26080] and GDCH [At2g35370]) or (AT1G11860 [At1g11860] and AT1G32470 [At1g32470] and GLDP2 [At2g26080] and mtLPD2 [At3g17240]) or (AT1G11860 [At1g11860] and AT1G32470 [At1g32470] and mtLPD1 [At1g48030] and GLDP1 [At4g33010]) or (AT1G11860 [At1g11860] and GLDP2 [At2g26080] and GDCH [At2g35370] and mtLPD2 [At3g17240]) or (AT1G11860 [At1g11860] and mtLPD1 [At1g48030] and GDCH [At2g35370] and GLDP1 [At4g33010]) or (AT1G11860 [At1g11860] and AT1G32470 [At1g32470] and mtLPD2 [At3g17240] and GLDP1 [At4g33010]) or (AT1G11860 [At1g11860] and GDCH [At2g35370] and mtLPD2 [At3g17240] and GLDP1 [At4g33010]).
- H+ + Glycine + Lipoylprotein -> CO2 + Aminomethyldihydrolipoylprotein in the mitochondrion. Gly dehydrogenase (EC 1.4.4.2), encoded by GLDP1 [AT4G33010] or GLDP2 [AT2G26080].
- Aminomethyldihydrolipoylprotein + 5,6,7,8-Tetrahydrofolate -> Dihydrolipolprotein + 5,10-Methylenetetrahydrofolate + Ammonia in the mitochondrion. Aminomethyltransferase (EC 2.1.2.10), encoded by AT1G11860.
- NAD+ + Dihydrolipolprotein -> H+ + NADH + Lipoylprotein in the mitochondrion. DHL dehydrogenase (EC 1.8.1.4), encoded by mtLPD1 [AT1G48030] or mtLPD2 [AT3G17240].
- H2O + Glycine + 5,10-Methylenetetrahydrofolate <-> 5,6,7,8-Tetrahydrofolate + L-Serine in the mitochondrion. Gly hydroxymethyltransferase (EC 2.1.2.1), encoded by SHM1 [AT4G37930] or SHM2 [AT5G26780].

Subsystem: photorespiration